One subsystem of iCN718 strain model 470.2917, a genome-scale metabolic model of Acinetobacter baumannii strain 470.2917: 11 reactions and 9 genes.

- L-Alanine + ATP C10H12N5O13P3 + UDP-N-acetylmuramate => ADP C10H12N5O10P2 + H+ + Phosphate + UDP-N-acetylmuramoyl-L-alanine in the cytosol. UDP-N-acetylmuramoyl-L-alanine synthetase (EC 6.3.2.8), encoded by ABAYE0149.
- ATP C10H12N5O13P3 + D-Glutamate + UDP-N-acetylmuramoyl-L-alanine => ADP C10H12N5O10P2 + H+ + Phosphate + UDP-N-acetylmuramoyl-L-alanyl-D-glutamate in the cytosol. UDP-N-acetylmuramoyl-L-alanyl-D-glutamate synthetase (EC 6.3.2.9), encoded by ABAYE3524.
- Meso-2,6-Diaminoheptanedioate + ATP C10H12N5O13P3 + UDP-N-acetylmuramoyl-L-alanyl-D-glutamate => ADP C10H12N5O10P2 + H+ + Phosphate + UDP-N-acetylmuramoyl-L-alanyl-D-gamma-glutamyl-meso-2,6-diaminopimelate in the cytosol. UDP-N-acetylmuramoyl-L-alanyl-D-glutamyl-meso-2,6-diaminopimelate synthetase (EC 6.3.2.13), encoded by ABAYE0283.
- D-Alanyl-D-alanine + ATP C10H12N5O13P3 + UDP-N-acetylmuramoyl-L-alanyl-D-gamma-glutamyl-meso-2,6-diaminopimelate => ADP C10H12N5O10P2 + H+ + Phosphate + UDP-N-acetylmuramoyl-L-alanyl-D-glutamyl-meso-2,6-diaminopimeloyl-D-alanyl-D-alanine in the cytosol. UDP-N-acetylmuramoyl-L-alanyl-D-glutamyl-meso-2,6-diaminopimeloyl-D-alanyl-D-alanine synthetase (EC 6.3.2.10), encoded by ABAYE0284.
- Undecaprenyl phosphate + UDP-N-acetylmuramoyl-L-alanyl-D-glutamyl-meso-2,6-diaminopimeloyl-D-alanyl-D-alanine => Undecaprenyl-diphospho-N-acetylmuramoyl-L-alanyl-D-glutamyl-meso-2,6-diaminopimeloyl-D-alanyl-D-alanine + UMP C9H11N2O9P in the cytosol. Phospho-N-acetylmuramoyl-pentapeptide-transferase (meso-2,6-diaminopimelate) (EC 2.7.8.13), encoded by ABAYE0285.
- UDP-N-acetyl-D-glucosamine + Undecaprenyl-diphospho-N-acetylmuramoyl-L-alanyl-D-glutamyl-meso-2,6-diaminopimeloyl-D-alanyl-D-alanine => H+ + Undecaprenyl-diphospho-N-acetylmuramoyl-(N-acetylglucosamine)-L-ala-D-glu-meso-2,6-diaminopimeloyl-D-ala-D-ala + UDP C9H11N2O12P2 in the cytosol. UDP-N-acetylglucosamine-N-acetylmuramyl-(pentapeptide)pyrophosphoryl-undecaprenol N-acetylglucosamine transferase (EC 2.4.1.227), encoded by ABAYE0148.
- ATP C10H12N5O13P3 + Ammonium + Undecaprenyl-diphospho-N-acetylmuramoyl-(N-acetylglucosamine)-L-ala-D-glu-meso-2,6-diaminopimeloyl-D-ala-D-ala => ADP C10H12N5O10P2 + H+ + Phosphate + Undecaprenyl-diphospho-N-acetylmuramoyl-(N-acetylglucosamine)-L-alanyl-D-glutaminyl-meso-2,6-diaminopimeloyl-D-alanyl-D-alanine in the cytosol. GLNSP3 (EC 6.3.1.2), encoded by ABAYE1126 or ABAYE1425.
- Undecaprenyl-diphospho-N-acetylmuramoyl-(N-acetylglucosamine)-L-alanyl-D-glutaminyl-meso-2,6-diaminopimeloyl-D-alanyl-D-alanine => Ppeptido + Undecaprenyl diphosphate in the cytosol. PPEPTIDO, no gene assigned.
- D-Alanine [cytosol] + Ppeptido [cytosol] => 0.8 D-Alanine [extracellular space] + 0.9208 Peptido [cytosol]. PEPTIDO, no gene assigned.
- H2O + Undecaprenyl diphosphate => H+ + Phosphate + Undecaprenyl phosphate in the cytosol. Undecaprenyl-diphosphatase, encoded by ABAYE0716.
- 5 Glycine + Undecaprenyl-diphospho-N-acetylmuramoyl-L-alanyl-D-glutamyl-meso-2,6-diaminopimeloyl-D-alanyl-D-alanine => Undecaprenyl-diphospho-N-acetylmuramoyl-(N-acetylglucosamine)-L-alanyl-D-glutaminyl-meso-2,6-diaminopimeloyl-D-alanyl-D-alanine in the cytosol. LADMA6, no gene assigned.

Genes: ABAYE0149, ABAYE3524, ABAYE0283, ABAYE0284, ABAYE0285, ABAYE0148, ABAYE1126, ABAYE1425, ABAYE0716

Subsystem: Peptidoglycan biosynthesis